B_caccae (behzadk/ParaGEM): Cysteine Metabolism
Organism: an organism or community that the file does not name
9 reactions and 15 genes.
The model file names no subsystems; reactions are grouped by the subsystem or pathway that their identifiers have in BiGG, VMH, KEGG or MetaCyc, so a group may be only a fragment of its pathway.

- Cys-Gly + H2O -> L-Cysteine + Glycine in the cytosol. Alanyl aminopeptidase (cys-gly) (EC 3.4.13.18), encoded by EDM20094_1.
- 2-Oxoglutarate + L-Cysteine <-> L-Glutamate + Mercaptopyruvate in the cytosol. Cysteine transaminase (EC 2.6.1.3), encoded by EDM20902_1.
- ATP + GTP + H2O + Sulfate -> Adenosine 5'-phosphosulfate + GDP + Phosphate + Diphosphate in the cytosol. Sulfate adenyltransferase (EC 2.7.7.4), encoded by EDM21826_1 or (EDM20857_1 and EDM20858_1).
- Adenosine 5'-phosphosulfate + ATP -> ADP + H+ + 3'-Phosphoadenylyl sulfate in the cytosol. Adenylyl-sulfate kinase (EC 2.7.1.25), encoded by EDM20856_1 or EDM22332_1.
- 3'-Phosphoadenylyl sulfate + Reduced thioredoxin -> 2 H+ + Adenosine 3',5'-bisphosphate + Sulfite + Oxidized thioredoxin in the cytosol. Phosphoadenylyl-sulfate reductase (thioredoxin) (EC 1.8.4.8), encoded by EDM19736_1 or EDM20769_1 or EDM22788_1.
- H2O + Adenosine 3',5'-bisphosphate -> AMP + Phosphate in the cytosol. 3',5'-bisphosphate nucleotidase (EC 3.1.3.7), encoded by EDM20854_1 or EDM20991_1.
- 5 H+ + 3 NADPH + Sulfite -> 3 H2O + Hydrogen sulfide + 3 NADP+ in the cytosol. Sulfite reductase  NADPH2 (EC 1.8.1.2), no gene assigned.
- O-Acetyl-L-serine + Hydrogen sulfide -> Acetate + L-Cysteine + H+ in the cytosol. Cysteine synthase (EC 2.5.1.65), encoded by EDM19066_1 or EDM21365_1.
- Acetyl-CoA + L-Serine <-> O-Acetyl-L-serine + CoA in the cytosol. Serine O-acetyltransferase (EC 2.3.1.30), encoded by EDM21507_1.